glycine betaine biosynthesis I (Gram-negative bacteria) in an organism or community that the file does not name
Subsystem of output (mishakula-group/BioEMMA_article), a genome-scale metabolic model of an organism or community that the file does not name. It holds 4 reactions and 10 genes.

reaction | equation | compartment | EC | gene rule | PMID
rxn11935_c0: Choline:(PQQ) 1-oxidoreductase | Choline + Pyrroloquinoline-quinone → Betaine aldehyde + PQQH2 | cytosol | 1.1.99.1 | BJKHBEAE_03327 | -
rxn01867_c0: p-cumic alcohol:NAD+ oxidoreductase | H2O + Betaine aldehyde + NAD → 2 H+ + NADH + BET | cytosol | 1.2.1.8 | BJKHBEAE_00242 or BJKHBEAE_00715 or BJKHBEAE_02900 or BJKHBEAE_02964 or BJKHBEAE_03327 or BJKHBEAE_03328 or BJKHBEAE_03393 or BJKHBEAE_03969 or BJKHBEAE_04001 or BJKHBEAE_04169 | -
rxn01868_c0: p-Cumic alcohol:NADP+ oxidoreductase | H2O + Betaine aldehyde + NADP ⇌ 2 H+ + NADPH + BET | cytosol | 1.2.1.8 | BJKHBEAE_00242 or BJKHBEAE_00715 or BJKHBEAE_02900 or BJKHBEAE_02964 or BJKHBEAE_03327 or BJKHBEAE_03328 or BJKHBEAE_03393 or BJKHBEAE_03969 or BJKHBEAE_04001 or BJKHBEAE_04169 | -
rxn11931_c0: Choline 1-oxidoreductase | H2O + Betaine aldehyde + Pyrroloquinoline-quinone → H+ + PQQH2 + BET | cytosol | 1.1.99.1 | BJKHBEAE_03327 | -